Cardiolipin Biosynthesis CL(i-12:0/15:0/a-17:0/i-22:0) (SMP0232490)

Organism: Homo sapiens
Category: Metabolite Pathway / Metabolic

Reactions among these elements:
1. Dihydroxyacetone phosphate + NADH => Glycerol 3-phosphate + NAD; catalyst: Glycerol-3-phosphate dehydrogenase [NAD(+)], cytoplasmic (GPD1)
2. Isododecanoyl-CoA + Glycerol 3-phosphate => Coenzyme A + LysoPA(i-12:0/0:0); catalyst: Glycerol-3-phosphate acyltransferase (GPAM)

Proteins:
Glycerol-3-phosphate dehydrogenase [NAD(+)], cytoplasmic (GPD1, P21695); 1-Acyl-sn-glycerol-3-phosphate acyltransferase epsilon (AGPAT5, Q9NUQ2); Phosphatidate cytidylyltransferase 2 (CDS2, O95674); CDP-diacylglycerol--glycerol-3-phosphate 3-phosphatidyltransferase, mitochondrial (PGS1, Q32NB8); Phosphatidylglycerophosphatase and protein-tyrosine phosphatase 1 (PTPMT1, Q8WUK0); Cardiolipin synthase (CRLS1, Q9UJA2); Glycerol-3-phosphate acyltransferase

Genes in the diagram:
GPAM

Metabolites:
CDP-DG(a-17:0/i-22:0); Coenzyme A; Cytidine monophosphate; Cytidine triphosphate; Dihydroxyacetone phosphate; Glycerol 3-phosphate; Hydrogen Ion; Isododecanoyl-CoA; LysoPA(i-12:0/0:0); NAD; NADH; Pentadecanoyl-CoA; PG(16:0/16:0); Phosphate; Pyrophosphate; Water

Description:
Cardiolipin (CL) is an important component of the inner mitochondrial membrane where it constitutes about 20% of the total lipid composition. It is essential for the optimal function of numerous enzymes that are involved in mitochondrial energy metabolism (Wikipedia). Cardiolipin biosynthesis occurs mainly in the mitochondria, but there also exists an alternative synthesis route for CDP-diacylglycerol that takes place in the endoplasmic reticulum. This second route may supplement this pathway. All membrane-localized enzymes are coloured dark green in the image. First, dihydroxyacetone phosphate (or glycerone phosphate) from glycolysis is used by the cytosolic enzyme glycerol-3-phosphate dehydrogenase [NAD(+)] to synthesize sn-glycerol 3-phosphate. Second, the mitochondrial outer membrane enzyme glycerol-3-phosphate acyltransferase esterifies an acyl-group to the sn-1 position of sn-glycerol 3-phosphate to form 1-acyl-sn-glycerol 3-phosphate (lysophosphatidic acid or LPA). Third, the enzyme 1-acyl-sn-glycerol-3-phosphate acyltransferase converts LPA into phosphatidic acid (PA or 1,2-diacyl-sn-glycerol 3-phosphate) by esterifying an acyl-group to the sn-2 position of the glycerol backbone. PA is then transferred to the inner mitochondrial membrane to continue cardiolipin synthesis. Fourth, magnesium-dependent phosphatidate cytidylyltransferase catalyzes the conversion of PA into CDP-diacylglycerol. Fifth, CDP-diacylglycerol--glycerol-3-phosphate 3-phosphatidyltransferase synthesizes phosphatidylglycerophosphate (PGP). Sixth, phosphatidylglycerophosphatase and protein-tyrosine phosphatase dephosphorylates PGP to form phosphatidylglycerol (PG). Last, cardiolipin synthase catalyzes the synthesis of cardiolipin by transferring a phosphatidyl group from a second CDP-diacylglycerol to PG. It requires a divalent metal cation cofactor.

References:
PMID 16678169, PMID 21173190, PMID 22409430, PMID 16460752, PMID 24549054, PMID 7772607, PMID 14702039, PMID 17974005